One subsystem of AGORA2 Enterococcus faecalis TX4000, a genome-scale metabolic model of Enterococcus faecalis TX4000, version 2.01: 175 reactions and 62 genes (part 2 of 2).

reaction | equation | compartment | EC | gene rule | PMID
isotetradecanoyl-phosphatidate cytidylyltransferase | CTP + proton + 1,2-diisotetradecanoyl-sn-glycerol 3-phosphate (12-methyl-tridecanoyl, iso-C14) -> CDP-1,2-diisotetradecanoylglycerol (12-methyl-tridecanoyl, iso-C14) + Diphosphate | cytosol | 2.7.7.41 | WP_002359680.1 or HMPREF9496_RS07145 | -
isotetradecanoyl-CDPdiacylglycerolsn-glycerol-3-phosphate 3-phosphatidyltransferase | CDP-1,2-diisotetradecanoylglycerol (12-methyl-tridecanoyl, iso-C14) + Glycerol 3-phosphate -> CMP + proton + Phosphatidylglycerophosphate (12-methyltridecanoyl, iso-C14) | cytosol | 2.7.8.5 | HMPREF9496_RS16580 or WP_002365382.1 | -
isotetradecanoyl-Phosphatidylglycerophosphate phosphohydrolase | Water + Phosphatidylglycerophosphate (12-methyltridecanoyl, iso-C14) -> Phosphatidylglycerol (12-methyltridecanoyl, iso-C14) + hydrogenphosphate | cytosol | 3.1.3.27 | WP_002355457.1 | -
isopentadecanoyl-glycerol-3-phosphate O-acyltransferase | Glycerol 3-phosphate + proton + fa3coa,Iso-C15:0 CoA Isopentadecanoyl-CoA -> 1-isopentadecanoyl-sn-glycerol 3-phosphate (13-methyl-tetradecanoyl, iso-C15) + Coenzyme A | cytosol | 2.3.1.15 | WP_002360243.1 or (HMPREF9496_RS11505 and HMPREF9496_RS16765) | -
isopentadecanoyl-1-acylglycerol-3-phosphate O-acyltransferase | 1-isopentadecanoyl-sn-glycerol 3-phosphate (13-methyl-tetradecanoyl, iso-C15) + fa3coa,Iso-C15:0 CoA Isopentadecanoyl-CoA -> Coenzyme A + proton + 1,2-diisopentadecanoyl-sn-glycerol 3-phosphate (13-methyl-tetradecanoyl, iso-C15) | cytosol | 2.3.1.51 | HMPREF9496_RS06395 or WP_002356461.1 | -
isopentadecanoyl-phosphatidate cytidylyltransferase | CTP + proton + 1,2-diisopentadecanoyl-sn-glycerol 3-phosphate (13-methyl-tetradecanoyl, iso-C15) -> CDP-1,2-diisopentadecanoylglycerol (13-methyl-tetradecanoyl, iso-C15) + Diphosphate | cytosol | 2.7.7.41 | HMPREF9496_RS07145 or WP_002359680.1 | -
isopentadecanoyl-CDPdiacylglycerolsn-glycerol-3-phosphate 3-phosphatidyltransferase | CDP-1,2-diisopentadecanoylglycerol (13-methyl-tetradecanoyl, iso-C15) + Glycerol 3-phosphate -> CMP + proton + Phosphatidylglycerophosphate (13-methyltetradecanoyl, iso-C15) | cytosol | 2.7.8.5 | HMPREF9496_RS16580 or WP_002365382.1 | -
isopentadecanoyl-Phosphatidylglycerophosphate phosphohydrolase | Water + Phosphatidylglycerophosphate (13-methyltetradecanoyl, iso-C15) -> Phosphatidylglycerol (13-methyltetradecanoyl, iso-C15) + hydrogenphosphate | cytosol | 3.1.3.27 | WP_002355457.1 | -
isohexadecanoyl-glycerol-3-phosphate O-acyltransferase | Glycerol 3-phosphate + proton + fa6coa,Iso-C16:0 CoA Isohexadecanoyl-CoA -> 1-isohexadecanoyl-sn-glycerol 3-phosphate (14-methyl-pentadecanoyl, iso-C16) + Coenzyme A | cytosol | 2.3.1.15 | WP_002360243.1 or (HMPREF9496_RS11505 and HMPREF9496_RS16765) | -
isohexadecanoyl-1-acylglycerol-3-phosphate O-acyltransferase | 1-isohexadecanoyl-sn-glycerol 3-phosphate (14-methyl-pentadecanoyl, iso-C16) + fa6coa,Iso-C16:0 CoA Isohexadecanoyl-CoA -> Coenzyme A + proton + 1,2-diisohexadecanoyl-sn-glycerol 3-phosphate (14-methyl-pentadecanoyl, iso-C16) | cytosol | 2.3.1.51 | HMPREF9496_RS06395 or WP_002356461.1 | -
isohexadecanoyl-phosphatidate cytidylyltransferase | CTP + proton + 1,2-diisohexadecanoyl-sn-glycerol 3-phosphate (14-methyl-pentadecanoyl, iso-C16) -> CDP-1,2-diisohexadecanoylglycerol (14-methyl-pentadecanoyl, iso-C16) + Diphosphate | cytosol | 2.7.7.41 | HMPREF9496_RS07145 or WP_002359680.1 | -
isohexadecanoyl-CDPdiacylglycerolsn-glycerol-3-phosphate 3-phosphatidyltransferase | CDP-1,2-diisohexadecanoylglycerol (14-methyl-pentadecanoyl, iso-C16) + Glycerol 3-phosphate -> CMP + proton + Phosphatidylglycerophosphate (14-methylpentadecanoyl, iso-C16) | cytosol | 2.7.8.5 | WP_002365382.1 or HMPREF9496_RS16580 | -
isohexadecanoyl-Phosphatidylglycerophosphate phosphohydrolase | Water + Phosphatidylglycerophosphate (14-methylpentadecanoyl, iso-C16) -> Phosphatidylglycerol (14-methylpentadecanoyl, iso-C16) + hydrogenphosphate | cytosol | 3.1.3.27 | WP_002355457.1 | -
isoheptadecanoyl-glycerol-3-phosphate O-acyltransferase | Glycerol 3-phosphate + fa11coa, Iso-C17:0 CoA Isoheptadecanoyl-CoA -> 1-isoheptadecanoyl-sn-glycerol 3-phosphate (15-methyl-hexadecanoyl, iso-C17) + Coenzyme A | cytosol | 2.3.1.15 | WP_002360243.1 or (HMPREF9496_RS11505 and HMPREF9496_RS16765) | -
isoheptadecanoyl-1-acylglycerol-3-phosphate O-acyltransferase | 1-isoheptadecanoyl-sn-glycerol 3-phosphate (15-methyl-hexadecanoyl, iso-C17) + fa11coa, Iso-C17:0 CoA Isoheptadecanoyl-CoA -> Coenzyme A + 1,2-diisoheptadecanoyl-sn-glycerol 3-phosphate (15-methyl-hexadecanoyl, iso-C17) | cytosol | 2.3.1.51 | WP_002356461.1 or HMPREF9496_RS06395 | -
isoheptadecanoyl-phosphatidate cytidylyltransferase | CTP + proton + 1,2-diisoheptadecanoyl-sn-glycerol 3-phosphate (15-methyl-hexadecanoyl, iso-C17) -> CDP-1,2-diisoheptadecanoylglycerol (15-methyl-hexadecanoyl, iso-C17) + Diphosphate | cytosol | 2.7.7.41 | WP_002359680.1 or HMPREF9496_RS07145 | -
isoheptadecanoyl-CDPdiacylglycerolsn-glycerol-3-phosphate 3-phosphatidyltransferase | CDP-1,2-diisoheptadecanoylglycerol (15-methyl-hexadecanoyl, iso-C17) + Glycerol 3-phosphate -> CMP + proton + Phosphatidylglycerophosphate (15-methyl-hexadecanoyl, iso-C17) | cytosol | 2.7.8.5 | WP_002365382.1 or HMPREF9496_RS16580 | -
isoheptadecanoyl-Phosphatidylglycerophosphate phosphohydrolase | Water + Phosphatidylglycerophosphate (15-methyl-hexadecanoyl, iso-C17) -> Phosphatidylglycerol (15-methyl-hexadecanoyl, iso-C17) + hydrogenphosphate | cytosol | 3.1.3.27 | WP_002355457.1 | -
isoheptadecanoyl-CDPdiacylglycerol-serine O-phosphatidyltransferase | CDP-1,2-diisoheptadecanoylglycerol (15-methyl-hexadecanoyl, iso-C17) + L-serine -> CMP + proton + Phosphatidylserine (15-methyl-hexadecanoyl, iso-C17) | cytosol | 2.7.8.8 | - | -
isoheptadecanoyl-phosphatidylserine decarboxylase | proton + Phosphatidylserine (15-methyl-hexadecanoyl, iso-C17) -> Carbon dioxide + Phosphatidylethanolamine (15-methyl-hexadecanoyl, iso-C17) | cytosol | 4.1.1.65 | - | -
isoheptadecanoyl-phosphatidic acid phosphatase | Water + 1,2-diisoheptadecanoyl-sn-glycerol 3-phosphate (15-methyl-hexadecanoyl, iso-C17) -> 1,2-Diisoheptadecanoyl-sn-glycerol + hydrogenphosphate | cytosol | 3.1.3.4 | - | -
isoheptadecanoyl-Diacylglycerol kinase | 1,2-Diisoheptadecanoyl-sn-glycerol + ATP -> ADP + proton + 1,2-diisoheptadecanoyl-sn-glycerol 3-phosphate (15-methyl-hexadecanoyl, iso-C17) | cytosol | 2.7.1.107 | WP_002356498.1 or HMPREF9496_RS07525 or WP_002355572.1 or WP_002385451.1 or WP_002362556.1 | -
glycerol-3-phosphate cytidylyltransferase | CTP + Glycerol 3-phosphate + proton -> CDPglycerol + Diphosphate | cytosol | 2.7.7.39 | WP_002360556.1 or HMPREF9496_RS12625 | -
Glycerol-3-Phosphate Dehydrogenase (NAD) | Glycerol 3-phosphate + Nicotinamide adenine dinucleotide <-> Dihydroxyacetone phosphate + proton + Nicotinamide adenine dinucleotide - reduced | cytosol | 1.1.1.94 | HMPREF9496_RS10990 or HMPREF9496_RS10990 | -
Alkaline Phosphatase | Dihydroxyacetone phosphate + Water -> glycerone + hydrogenphosphate | cytosol | 3.1.3.1 | WP_002371704.1 or WP_002360109.1 or HMPREF9496_RS13345 | -
glycerol-3-phosphate dehydrogenase (NADP) | Glycerol 3-phosphate + Nicotinamide adenine dinucleotide phosphate -> Dihydroxyacetone phosphate + proton + Nicotinamide adenine dinucleotide phosphate - reduced | cytosol | 1.1.1.94 | HMPREF9496_RS10990 or HMPREF9496_RS10990 | -
glycerol 3 phosphate oxidase | Glycerol 3-phosphate + O2 -> Dihydroxyacetone phosphate + Hydrogen peroxide | cytosol | 1.1.3.21 | WP_002384386.1 or HMPREF9496_RS13550 | -
N-Acyl-L-amino-acid amidohydrolase | N-Acyl-L-amino acid + Water <-> R total + proton + L-2-Amino acid | cytosol | - | WP_002388620.1 | -
apolipoprotein N acyl transferase | Acetyl-CoA + Water + 2,3,4,5-Tetrahydrodipicolinate <-> N Acetyl L 2 amino 6 oxopimelate + Coenzyme A | cytosol | 2.3.1.- | 749493.3.1530.peg | -
CTP:D-fructose-6-phosphate 1-phosphotransferase | CTP + D-Fructose 6-phosphate <-> CDP + D-Fructose 1,6-bisphosphate + proton | cytosol | - | HMPREF9496_RS12845 | -
diacylglycerol kinase (n-C12:0) | 1,2-Diacyl-sn-glycerol (didodecanoyl, n-C12:0) + ATP -> ADP + proton + 1,2-didodecanoyl-sn-glycerol 3-phosphate | cytosol | 2.7.1.107 | WP_002355572.1 or WP_002385451.1 or WP_002362556.1 or HMPREF9496_RS07525 or WP_002356498.1 | -
diacylglycerol kinase (n-C14:0) | 1,2-Diacyl-sn-glycerol (ditetradecanoyl, n-C14:0) + ATP -> ADP + proton + 1,2-ditetradecanoyl-sn-glycerol 3-phosphate | cytosol | 2.7.1.107 | WP_002356498.1 or HMPREF9496_RS07525 or WP_002362556.1 or WP_002385451.1 or WP_002355572.1 | -
diacylglycerol kinase (n-C14:1) | 1,2-Diacyl-sn-glycerol (ditetradec-7-enoyl, n-C14:1) + ATP -> ADP + proton + 1,2-ditetradec-7-enoyl-sn-glycerol 3-phosphate | cytosol | 2.7.1.107 | WP_002356498.1 or HMPREF9496_RS07525 or WP_002385451.1 or WP_002355572.1 or WP_002362556.1 | -
diacylglycerol kinase (n-C16:0) | 1,2-Diacyl-sn-glycerol (dihexadecanoyl, n-C16:0) + ATP -> ADP + proton + 1,2-dihexadecanoyl-sn-glycerol 3-phosphate | cytosol | 2.7.1.107 | WP_002385451.1 or WP_002355572.1 or WP_002362556.1 or HMPREF9496_RS07525 or WP_002356498.1 | -
diacylglycerol kinase (n-C16:1) | 1,2-Diacyl-sn-glycerol (dihexadec-9-enoyl, n-C16:1) + ATP -> ADP + proton + 1,2-dihexadec-9-enoyl-sn-glycerol 3-phosphate | cytosol | 2.7.1.107 | HMPREF9496_RS07525 or WP_002356498.1 or WP_002385451.1 or WP_002355572.1 or WP_002362556.1 | -
diacylglycerol kinase (n-C18:1) | 1,2-Diacyl-sn-glycerol (dioctadec-11-enoyl, n-C18:1) + ATP -> ADP + proton + 1,2-dioctadec-11-enoyl-sn-glycerol 3-phosphate | cytosol | 2.7.1.107 | WP_002356498.1 or HMPREF9496_RS07525 or WP_002385451.1 or WP_002355572.1 or WP_002362556.1 | -
Ethanolamine-Phosphate Cytidylyltransferase | (2-Aminoethyl)phosphonate + CTP + proton -> CMP-2-aminoethylphosphonate + Diphosphate | cytosol | 2.7.7.14 | HMPREF9496_RS04490 | -
Glycerophosphodiester Phosphodiesterase (Glycerophosphocholine) | sn-Glycero-3-phosphocholine + Water -> Choline + Glycerol 3-phosphate + proton | cytosol | 3.1.4.2, 3.1.4.46 | WP_002388512.1 or WP_002364138.1 or WP_002388242.1 or HMPREF9496_RS09085 or HMPREF9496_RS15625 or HMPREF9496_RS13445 | -
Choline dehydrogenase (NADP) | Choline + Nicotinamide adenine dinucleotide phosphate <-> betaine aldehyde + proton + Nicotinamide adenine dinucleotide phosphate - reduced | cytosol | - | HMPREF9496_RS09415 or WP_002363992.1 or WP_002388614.1 or HMPREF9496_RS11535 | -
Choline Kinase | ATP + Choline -> ADP + choline phosphate(1-) + proton | cytosol | 2.7.1.32 | HMPREF9496_RS09435 or WP_002385044.1 | -
anteisopentadecanoyl-Diacylglycerol kinase | 1,2-Dianteisopentadecanoyl-sn-glycerol + ATP -> ADP + proton + 1,2-dianteisopentadecanoyl-sn-glycerol 3-phosphate (12-methyl-tetradecanoyl, anteiso-C15) | cytosol | 2.7.1.107 | WP_002385451.1 or WP_002355572.1 or WP_002362556.1 or HMPREF9496_RS07525 or WP_002356498.1 | -
isohexadecanoyl-Diacylglycerol kinase | 1,2-Diisohexadecanoyl-sn-glycerol + ATP -> ADP + proton + 1,2-diisohexadecanoyl-sn-glycerol 3-phosphate (14-methyl-pentadecanoyl, iso-C16) | cytosol | 2.7.1.107 | WP_002355572.1 or WP_002385451.1 or WP_002362556.1 or HMPREF9496_RS07525 or WP_002356498.1 | -
isopentadecanoyl-Diacylglycerol kinase | 1,2-Diisopentadecanoyl-sn-glycerol + ATP -> ADP + proton + 1,2-diisopentadecanoyl-sn-glycerol 3-phosphate (13-methyl-tetradecanoyl, iso-C15) | cytosol | 2.7.1.107 | WP_002356498.1 or HMPREF9496_RS07525 or WP_002362556.1 or WP_002385451.1 or WP_002355572.1 | -
isotetradecanoyl-Diacylglycerol kinase | 1,2-Diisotetradecanoyl-sn-glycerol + ATP -> ADP + proton + 1,2-diisotetradecanoyl-sn-glycerol 3-phosphate (12-methyl-tridecanoyl, iso-C14) | cytosol | 2.7.1.107 | WP_002356498.1 or HMPREF9496_RS07525 or WP_002362556.1 or WP_002385451.1 or WP_002355572.1 | -
Lysolecithin 2,3-acylmutase | 2-Acyl-Sn-Glycero-3-Phosphocholine <-> lysophosphatidylcholine | cytosol | - | HMPREF9496_RS15585 or HMPREF9496_RS05480 or WP_002356936.1 or HMPREF9496_RS07465 | -
Lysophospholipase L1 (2-acylglycerophosphoethanolamine, n-C12:0) | 1-Acyl-sn-glycero-3-phosphoethanolamine (n-C12:0) + Water -> laurate + sn-Glycero-3-phosphoethanolamine + proton | cytosol | 3.1.1.5 | WP_002384814.1 or HMPREF9496_RS14620 or HMPREF9496_RS04330 | -
Glycerophosphodiester phosphodiesterase (Glycerophosphoethanolamine) | sn-Glycero-3-phosphoethanolamine + Water -> Ethanolamine + Glycerol 3-phosphate + proton | cytosol | 3.1.4.46 | HMPREF9496_RS13445 or HMPREF9496_RS15625 or HMPREF9496_RS09085 or WP_002388242.1 or WP_002364138.1 or WP_002388512.1 | -
Lysophospholipase L1 (2-acylglycerophosphoethanolamine, n-C14:0) | 1-Acyl-sn-glycero-3-phosphoethanolamine (n-C14:0) + Water -> sn-Glycero-3-phosphoethanolamine + proton + tetradecanoate (n-C14:0) | cytosol | 3.1.1.5 | WP_002384814.1 or HMPREF9496_RS04330 or HMPREF9496_RS14620 | -
Lysophospholipase L1 (2-acylglycerophosphoethanolamine, n-C14:1) | 1-Acyl-sn-glycero-3-phosphoethanolamine (n-C14:1) + Water -> sn-Glycero-3-phosphoethanolamine + proton + tetradecenoate (n-C14:1) | cytosol | 3.1.1.5 | WP_002384814.1 or HMPREF9496_RS04330 or HMPREF9496_RS14620 | -
Lysophospholipase L1 (2-acylglycerophosphoethanolamine, n-C16:0) | 1-Acyl-sn-glycero-3-phosphoethanolamine (n-C16:0) + Water -> sn-Glycero-3-phosphoethanolamine + proton + Hexadecanoate (n-C16:0) | cytosol | 3.1.1.5 | WP_002384814.1 or HMPREF9496_RS04330 or HMPREF9496_RS14620 | -
Lysophospholipase L1 (2-acylglycerophosphoethanolamine, n-C16:1) | 1-Acyl-sn-glycero-3-phosphoethanolamine (n-C16:1) + Water -> sn-Glycero-3-phosphoethanolamine + proton + Hexadecenoate (n-C16:1) | cytosol | 3.1.1.5 | HMPREF9496_RS14620 or HMPREF9496_RS04330 or WP_002384814.1 | -
Lysophospholipase L1 (2-acylglycerophosphoethanolamine, n-C18:0) | 1-Acyl-sn-glycero-3-phosphoethanolamine (n-C18:0) + Water -> sn-Glycero-3-phosphoethanolamine + proton + octadecanoate (n-C18:0) | cytosol | 3.1.1.5 | WP_002384814.1 or HMPREF9496_RS04330 or HMPREF9496_RS14620 | -
Lysophospholipase L1 (2-acylglycerophosphoethanolamine, n-C18:1) | 1-Acyl-sn-glycero-3-phosphoethanolamine (n-C18:1) + Water -> sn-Glycero-3-phosphoethanolamine + proton + octadecenoate (n-C18:1) | cytosol | 3.1.1.5 | HMPREF9496_RS14620 or HMPREF9496_RS04330 or WP_002384814.1 | -
Lysophospholipase L1 (2-acylglycerophosphoglycerol, n-C12:0) | 1-Acyl-sn-glycero-3-phosphoglycerol (n-C12:0) + Water -> laurate + Glycerophosphoglycerol + proton | cytosol | 3.1.1.5 | WP_002384814.1 or HMPREF9496_RS14620 or HMPREF9496_RS04330 | -
Glycerophosphodiester phosphodiesterase (Glycerophosphoglycerol) | Glycerophosphoglycerol + Water -> Glycerol 3-phosphate + Glycerol + proton | cytosol | 3.1.4.46 | HMPREF9496_RS09085 or HMPREF9496_RS15625 or HMPREF9496_RS13445 or WP_002388512.1 or WP_002364138.1 or WP_002388242.1 | -
Lysophospholipase L1 (2-acylglycerophosphoglycerol, n-C14:0) | 1-Acyl-sn-glycero-3-phosphoglycerol (n-C14:0) + Water -> Glycerophosphoglycerol + proton + tetradecanoate (n-C14:0) | cytosol | 3.1.1.5 | HMPREF9496_RS04330 or HMPREF9496_RS14620 or WP_002384814.1 | -
Lysophospholipase L1 (2-acylglycerophosphoglycerol, n-C14:1) | 1-Acyl-sn-glycero-3-phosphoglycerol (n-C14:1) + Water -> Glycerophosphoglycerol + proton + tetradecenoate (n-C14:1) | cytosol | 3.1.1.5 | HMPREF9496_RS04330 or HMPREF9496_RS14620 or WP_002384814.1 | -
Lysophospholipase L1 (2-acylglycerophosphoglycerol, n-C16:0) | 1-Acyl-sn-glycero-3-phosphoglycerol (n-C16:0) + Water -> Glycerophosphoglycerol + proton + Hexadecanoate (n-C16:0) | cytosol | 3.1.1.5 | WP_002384814.1 or HMPREF9496_RS14620 or HMPREF9496_RS04330 | -
Lysophospholipase L1 (2-acylglycerophosphoglycerol, n-C16:1) | 1-Acyl-sn-glycero-3-phosphoglycerol (n-C16:1) + Water -> Glycerophosphoglycerol + proton + Hexadecenoate (n-C16:1) | cytosol | 3.1.1.5 | HMPREF9496_RS14620 or HMPREF9496_RS04330 or WP_002384814.1 | -
Lysophospholipase L1 (2-acylglycerophosphoglycerol, n-C18:0) | 1-Acyl-sn-glycero-3-phosphoglycerol (n-C18:0) + Water -> Glycerophosphoglycerol + proton + octadecanoate (n-C18:0) | cytosol | 3.1.1.5 | WP_002384814.1 or HMPREF9496_RS14620 or HMPREF9496_RS04330 | -
Lysophospholipase L1 (2-acylglycerophosphoglycerol, n-C18:1) | 1-Acyl-sn-glycero-3-phosphoglycerol (n-C18:1) + Water -> Glycerophosphoglycerol + proton + octadecenoate (n-C18:1) | cytosol | 3.1.1.5 | HMPREF9496_RS14620 or HMPREF9496_RS04330 or WP_002384814.1 | -
Lysophospholipase L2 (2-acylglycerophosphotidate, n-C12:0) | 2-dodecanoyl-sn-glycerol 3-phosphate + Water -> laurate + Glycerol 3-phosphate + 2 proton | cytosol | 3.1.1.5 | WP_002384814.1 or HMPREF9496_RS04330 or HMPREF9496_RS14620 | -
Lysophospholipase L2 (2-acylglycerophosphotidate, n-C14:0) | 2-tetradecanoyl-sn-glycerol 3-phosphate + Water -> Glycerol 3-phosphate + 2 proton + tetradecanoate (n-C14:0) | cytosol | 3.1.1.5 | WP_002384814.1 or HMPREF9496_RS04330 or HMPREF9496_RS14620 | -
Lysophospholipase L2 (2-acylglycerophosphotidate, n-C14:1) | 2-tetradec-7-enoyl-sn-glycerol 3-phosphate + Water -> Glycerol 3-phosphate + 2 proton + tetradecenoate (n-C14:1) | cytosol | 3.1.1.5 | HMPREF9496_RS14620 or HMPREF9496_RS04330 or WP_002384814.1 | -
Lysophospholipase L2 (2-acylglycerophosphotidate, n-C16:0) | 2-hexadecanoyl-sn-glycerol 3-phosphate + Water -> Glycerol 3-phosphate + 2 proton + Hexadecanoate (n-C16:0) | cytosol | 3.1.1.5 | WP_002384814.1 or HMPREF9496_RS14620 or HMPREF9496_RS04330 | -
Lysophospholipase L2 (2-acylglycerophosphotidate, n-C16:1) | 2-hexadec-9-enoyl-sn-glycerol 3-phosphate + Water -> Glycerol 3-phosphate + 2 proton + Hexadecenoate (n-C16:1) | cytosol | 3.1.1.5 | WP_002384814.1 or HMPREF9496_RS14620 or HMPREF9496_RS04330 | -
Lysophospholipase L2 (2-acylglycerophosphotidate, n-C18:0) | 2-octadecanoyl-sn-glycerol 3-phosphate + Water -> Glycerol 3-phosphate + 2 proton + octadecanoate (n-C18:0) | cytosol | 3.1.1.5 | HMPREF9496_RS14620 or HMPREF9496_RS04330 or WP_002384814.1 | -
Lysophospholipase L2 (2-acylglycerophosphotidate, n-C18:1) | 2-octadec-11-enoyl-sn-glycerol 3-phosphate + Water -> Glycerol 3-phosphate + 2 proton + octadecenoate (n-C18:1) | cytosol | 3.1.1.5 | HMPREF9496_RS14620 or HMPREF9496_RS04330 or WP_002384814.1 | -
Lysophospholipase L2 (2-acylglycerophosphoethanolamine, n-C12:0) | 2-Acyl-sn-glycero-3-phosphoethanolamine (n-C12:0) + Water -> laurate + sn-Glycero-3-phosphoethanolamine + proton | cytosol | 3.1.1.5 | HMPREF9496_RS04330 or HMPREF9496_RS14620 or WP_002384814.1 | -
Lysophospholipase L2 (2-acylglycerophosphoethanolamine, n-C14:0) | 2-Acyl-sn-glycero-3-phosphoethanolamine (n-C14:0) + Water -> sn-Glycero-3-phosphoethanolamine + proton + tetradecanoate (n-C14:0) | cytosol | 3.1.1.5 | HMPREF9496_RS14620 or HMPREF9496_RS04330 or WP_002384814.1 | -
Lysophospholipase L2 (2-acylglycerophosphoethanolamine, n-C14:1) | 2-Acyl-sn-glycero-3-phosphoethanolamine (n-C14:1) + Water -> sn-Glycero-3-phosphoethanolamine + proton + tetradecenoate (n-C14:1) | cytosol | 3.1.1.5 | HMPREF9496_RS14620 or HMPREF9496_RS04330 or WP_002384814.1 | -
Lysophospholipase L2 (2-acylglycerophosphoethanolamine, n-C16:0) | 2-Acyl-sn-glycero-3-phosphoethanolamine (n-C16:0) + Water -> sn-Glycero-3-phosphoethanolamine + proton + Hexadecanoate (n-C16:0) | cytosol | 3.1.1.5 | HMPREF9496_RS14620 or HMPREF9496_RS04330 or WP_002384814.1 | -
Lysophospholipase L2 (2-acylglycerophosphoethanolamine, n-C16:1) | 2-Acyl-sn-glycero-3-phosphoethanolamine (n-C16:1) + Water -> sn-Glycero-3-phosphoethanolamine + proton + Hexadecenoate (n-C16:1) | cytosol | 3.1.1.5 | WP_002384814.1 or HMPREF9496_RS14620 or HMPREF9496_RS04330 | -
Lysophospholipase L2 (2-acylglycerophosphoethanolamine, n-C18:0) | 2-Acyl-sn-glycero-3-phosphoethanolamine (n-C18:0) + Water -> sn-Glycero-3-phosphoethanolamine + proton + octadecanoate (n-C18:0) | cytosol | 3.1.1.5 | HMPREF9496_RS04330 or HMPREF9496_RS14620 or WP_002384814.1 | -
Lysophospholipase L2 (2-acylglycerophosphoethanolamine, n-C18:1) | 2-Acyl-sn-glycero-3-phosphoethanolamine (n-C18:1) + Water -> sn-Glycero-3-phosphoethanolamine + proton + octadecenoate (n-C18:1) | cytosol | 3.1.1.5 | HMPREF9496_RS04330 or HMPREF9496_RS14620 or WP_002384814.1 | -
Lysophospholipase L2 (2-acylglycerophosphoglycerol, n-C12:0) | 2-Acyl-sn-glycero-3-phosphoglycerol (n-C12:0) + Water -> laurate + Glycerophosphoglycerol + proton | cytosol | 3.1.1.5 | WP_002384814.1 or HMPREF9496_RS14620 or HMPREF9496_RS04330 | -
Lysophospholipase L2 (2-acylglycerophosphoglycerol, n-C14:0) | 2-Acyl-sn-glycero-3-phosphoglycerol (n-C14:0) + Water -> Glycerophosphoglycerol + proton + tetradecanoate (n-C14:0) | cytosol | 3.1.1.5 | HMPREF9496_RS14620 or HMPREF9496_RS04330 or WP_002384814.1 | -
Lysophospholipase L2 (2-acylglycerophosphoglycerol, n-C14:1) | 2-Acyl-sn-glycero-3-phosphoglycerol (n-C14:1) + Water -> Glycerophosphoglycerol + proton + tetradecenoate (n-C14:1) | cytosol | 3.1.1.5 | HMPREF9496_RS04330 or HMPREF9496_RS14620 or WP_002384814.1 | -
Lysophospholipase L2 (2-acylglycerophosphoglycerol, n-C16:0) | 2-Acyl-sn-glycero-3-phosphoglycerol (n-C16:0) + Water -> Glycerophosphoglycerol + proton + Hexadecanoate (n-C16:0) | cytosol | 3.1.1.5 | HMPREF9496_RS14620 or HMPREF9496_RS04330 or WP_002384814.1 | -
Lysophospholipase L2 (2-acylglycerophosphoglycerol, n-C16:1) | 2-Acyl-sn-glycero-3-phosphoglycerol (n-C16:1) + Water -> Glycerophosphoglycerol + proton + Hexadecenoate (n-C16:1) | cytosol | 3.1.1.5 | WP_002384814.1 or HMPREF9496_RS04330 or HMPREF9496_RS14620 | -
Lysophospholipase L2 (2-acylglycerophosphoglycerol, n-C18:0) | 2-Acyl-sn-glycero-3-phosphoglycerol (n-C18:0) + Water -> Glycerophosphoglycerol + proton + octadecanoate (n-C18:0) | cytosol | 3.1.1.5 | HMPREF9496_RS04330 or HMPREF9496_RS14620 or WP_002384814.1 | -
Lysophospholipase L2 (2-acylglycerophosphoglycerol, n-C18:1) | 2-Acyl-sn-glycero-3-phosphoglycerol (n-C18:1) + Water -> Glycerophosphoglycerol + proton + octadecenoate (n-C18:1) | cytosol | 3.1.1.5 | HMPREF9496_RS04330 or HMPREF9496_RS14620 or WP_002384814.1 | -
CTP:N-methylethanolamine-phosphate cytidylyltransferase | N-methylethanolaminium phosphate(1-) + CTP + proton <-> CDP-N-methylethanolamine + Diphosphate | cytosol | - | WP_002378508.1 or HMPREF9496_RS15670 or WP_002388252.1 | -
Phosphoethanolamine Cytidyltransferase | CTP + O-phosphonatoethanaminium(1-) + proton -> CDP-ethanolamine(1-) + Diphosphate | cytosol | 2.7.7.14 | HMPREF9496_RS04490 | -
Alkyl Acylglycerol Phosphoethanolamine Transferase | 1-alkyl 2-acylglycerol + CDP-ethanolamine(1-) + proton -> 1-alkyl 2-acylglycerol 3-phosphoethanolamine + CMP + Water | cytosol | - | WP_002385091.1 or HMPREF9496_RS09865 | -

Subsystem: Glycerophospholipid metabolism